A KEGG organism pathway
Organism: Legionella pneumophila subsp. pneumophila ATCC 43290 (serogroup 12) (Prokaryotes > Bacteria > other Gammaproteobacteria > Legionella) (part 1 of 2)
Genes are placed on KEGG's reference pathway by orthology. The organism may not use every step.

[Reaction sequence 1 (genes listed for only part of it)]
(1) Oxaloacetate + Propanoyl-CoA <=> 2-Methylcitrate. 2-Methylcitrate + CoA <=> Propanoyl-CoA + Oxaloacetate + H2O (R00931, EC 2.3.3.5). Catalysed by 2-methylcitrate synthase: lp12_1468.
(2) 2-Methylcitrate <=> 2-Methyl-trans-aconitate. Reaction R11263. No gene is listed for this step.
(3) 2-Methyl-trans-aconitate <=> (Z)-But-2-ene-1,2,3-tricarboxylate. Reaction R11264. No gene is listed for this step.
Alternative to steps 2-3: 2-Methylcitrate <=> (Z)-But-2-ene-1,2,3-tricarboxylate. 2-Methylcitrate <=> (Z)-But-2-ene-1,2,3-tricarboxylate + H2O (R04424, EC 4.2.1.79). Catalysed by 2-methylcitrate dehydratase: lp12_1467.
(4) (Z)-But-2-ene-1,2,3-tricarboxylate <=> (2S,3R)-3-Hydroxybutane-1,2,3-tricarboxylate. (2S,3R)-3-Hydroxybutane-1,2,3-tricarboxylate <=> (Z)-But-2-ene-1,2,3-tricarboxylate + H2O (R04425, EC 4.2.1.99). Catalysed by aconitate hydratase A / 2-methylisocitrate dehydratase: lp12_1628.
(5) (2S,3R)-3-Hydroxybutane-1,2,3-tricarboxylate <=> Succinate. (2S,3R)-3-Hydroxybutane-1,2,3-tricarboxylate <=> Pyruvate + Succinate (R00409, EC 4.1.3.30). Catalysed by methylisocitrate lyase: lp12_0053.
(6) Succinate <=> Fumarate. Quinone + Succinate <=> Hydroquinone + Fumarate (R02164, EC 1.3.5.1). Catalysed by succinate dehydrogenase flavoprotein subunit: lp12_0535; succinate dehydrogenase iron-sulfur subunit: lp12_0536; succinate dehydrogenase cytochrome b subunit: lp12_0533; succinate dehydrogenase membrane anchor subunit: lp12_0534.
(7) Fumarate <=> (S)-Malate. (S)-Malate <=> Fumarate + H2O (R01082, EC 4.2.1.2). Catalysed by fumarate hydratase, class II: lp12_2926.
(8) (S)-Malate <=> Oxaloacetate. (S)-Malate + NAD+ <=> Oxaloacetate + NADH + H+ (R00342, EC 1.1.1.37). Catalysed by malate dehydrogenase: lp12_2345.

[Reaction sequence 2]
(1) beta-D-Glucose 6-phosphate <=> D-Glucono-1,5-lactone 6-phosphate. beta-D-Glucose 6-phosphate + NADP+ <=> D-Glucono-1,5-lactone 6-phosphate + NADPH + H+ (R02736, EC 1.1.1.363, 1.1.1.49). Catalysed by glucose-6-phosphate 1-dehydrogenase: lp12_0419.
(2) D-Glucono-1,5-lactone 6-phosphate <=> 6-Phospho-D-gluconate. D-Glucono-1,5-lactone 6-phosphate + H2O <=> 6-Phospho-D-gluconate (R02035, EC 3.1.1.31). Catalysed by 6-phosphogluconolactonase: lp12_0420.
(3) 6-Phospho-D-gluconate <=> 2-Dehydro-3-deoxy-6-phospho-D-gluconate. 6-Phospho-D-gluconate <=> 2-Dehydro-3-deoxy-6-phospho-D-gluconate + H2O (R02036, EC 4.2.1.12). Catalysed by phosphogluconate dehydratase: lp12_0421.
(4) 2-Dehydro-3-deoxy-6-phospho-D-gluconate <=> D-Glyceraldehyde 3-phosphate + Pyruvate (R05605, EC 4.1.2.14). Catalysed by 2-dehydro-3-deoxyphosphogluconate aldolase / (4S)-4-hydroxy-2-oxoglutarate aldolase: lp12_0423, lp12_0961.

[Reaction sequence 3]
(1) Acetyl-CoA <=> Acetyl phosphate. Acetyl-CoA + Orthophosphate <=> CoA + Acetyl phosphate (R00230, EC 2.3.1.8). Catalysed by phosphate acetyltransferase: lp12_2253.
(2) Acetyl phosphate <=> Acetate. ATP + Acetate <=> ADP + Acetyl phosphate (R00315, EC 2.7.2.1). Catalysed by acetate kinase: lp12_2254.

[Reaction sequence 4 (genes listed for only part of it)]
(1) Acetyl-CoA <=> Pyruvate. 2 Reduced ferredoxin + Acetyl-CoA + CO2 + 2 H+ <=> 2 Oxidized ferredoxin + Pyruvate + CoA (R01196, EC 1.2.7.11). Catalysed by 2-oxoglutarate/2-oxoacid ferredoxin oxidoreductase subunit alpha: lp12_0969; 2-oxoglutarate/2-oxoacid ferredoxin oxidoreductase subunit beta: lp12_0970.
(2) Pyruvate <=> Phosphoenolpyruvate. ATP + Pyruvate + H2O <=> AMP + Phosphoenolpyruvate + Orthophosphate (R00199, EC 2.7.9.2). Catalysed by pyruvate, water dikinase: lp12_0822.
(3) Phosphoenolpyruvate <=> Oxaloacetate. Orthophosphate + Oxaloacetate <=> H2O + Phosphoenolpyruvate + CO2 (R00345, EC 4.1.1.31). Catalysed by phosphoenolpyruvate carboxylase: lp12_1545.
Alternative to steps 2-3: Pyruvate <=> Oxaloacetate. ATP + Pyruvate + HCO3- <=> ADP + Orthophosphate + Oxaloacetate (R00344, EC 6.4.1.1). Catalysed by pyruvate carboxylase subunit A: lp12_2657; pyruvate carboxylase subunit B: lp12_0469.
(4) Oxaloacetate <=> (S)-Malate. Reaction R00342 (lp12_2345), as in step 8 of reaction sequence 1.
(5) (S)-Malate <=> Fumarate. Reaction R01082 (lp12_2926), as in step 7 of reaction sequence 1.
(6) Fumarate <=> Succinate. Reaction R02164 (lp12_0535, lp12_0536, lp12_0533, lp12_0534), as in step 6 of reaction sequence 1.
(7) Succinate <=> Succinyl-CoA. ATP + Succinate + CoA <=> ADP + Orthophosphate + Succinyl-CoA (R00405, EC 6.2.1.5). Catalysed by succinyl-CoA synthetase alpha subunit: lp12_0540; succinyl-CoA synthetase beta subunit: lp12_0539.
(8) Succinyl-CoA <=> 2-Oxoglutarate. 2 Reduced ferredoxin + Succinyl-CoA + CO2 + 2 H+ <=> 2 Oxidized ferredoxin + 2-Oxoglutarate + CoA (R01197, EC 1.2.7.11, 1.2.7.3). Catalysed by 2-oxoglutarate/2-oxoacid ferredoxin oxidoreductase subunit alpha: lp12_0969; 2-oxoglutarate/2-oxoacid ferredoxin oxidoreductase subunit beta: lp12_0970.
(9) 2-Oxoglutarate <=> Isocitrate. Isocitrate + NADP+ <=> 2-Oxoglutarate + CO2 + NADPH + H+ (R00267, EC 1.1.1.42). Catalysed by isocitrate dehydrogenase: icd (lp12_0833).
(10) Isocitrate <=> cis-Aconitate. Isocitrate <=> cis-Aconitate + H2O (R01900, EC 4.2.1.3). Catalysed by aconitate hydratase: lp12_1628.
(11) cis-Aconitate <=> Citrate. Citrate <=> cis-Aconitate + H2O (R01325, EC 4.2.1.3). Catalysed by aconitate hydratase: lp12_1628.
(12) Citrate <=> (3S)-Citryl-CoA. Reaction R01322. No gene is listed for this step.
(13) (3S)-Citryl-CoA <=> Oxaloacetate + Acetyl-CoA. Reaction R00354. No gene is listed for this step.

[Reaction sequence 5 (genes listed for only part of it)]
(1) beta-D-Glucose 6-phosphate <=> D-Glucono-1,5-lactone 6-phosphate. Reaction R02736 (lp12_0419), as in step 1 of reaction sequence 2. Alternatively: beta-D-Glucose 6-phosphate + NAD+ <=> D-Glucono-1,5-lactone 6-phosphate + NADH + H+ (R10907, EC 1.1.1.363). Catalysed by glucose-6-phosphate 1-dehydrogenase: lp12_0419.
(2) D-Glucono-1,5-lactone 6-phosphate <=> 6-Phospho-D-gluconate. Reaction R02035 (lp12_0420), as in step 2 of reaction sequence 2.
(3) 6-Phospho-D-gluconate <=> D-Ribulose 5-phosphate. Reaction R01528 or R10221. No gene is listed for this step.
(4) D-Ribulose 5-phosphate <=> D-Xylulose 5-phosphate (R01529, EC 5.1.3.1). Catalysed by ribulose-phosphate 3-epimerase: lp12_0672.
(5) From the product of step 3: D-Ribulose 5-phosphate <=> D-Ribose 5-phosphate. D-Ribose 5-phosphate <=> D-Ribulose 5-phosphate (R01056, EC 5.3.1.6). Catalysed by ribose 5-phosphate isomerase A: lp12_0095.
(6) D-Ribose 5-phosphate + D-Xylulose 5-phosphate <=> Sedoheptulose 7-phosphate + D-Glyceraldehyde 3-phosphate. Sedoheptulose 7-phosphate + D-Glyceraldehyde 3-phosphate <=> D-Ribose 5-phosphate + D-Xylulose 5-phosphate (R01641, EC 2.2.1.1). Catalysed by transketolase: lp12_0140.
(7) Sedoheptulose 7-phosphate + D-Glyceraldehyde 3-phosphate <=> D-Erythrose 4-phosphate + D-Fructose 6-phosphate. Reaction R08575. No gene is listed for this step.
(8) D-Erythrose 4-phosphate + D-Xylulose 5-phosphate <=> D-Fructose 6-phosphate + D-Glyceraldehyde 3-phosphate. D-Fructose 6-phosphate + D-Glyceraldehyde 3-phosphate <=> D-Erythrose 4-phosphate + D-Xylulose 5-phosphate (R01067, EC 2.2.1.1). Catalysed by transketolase: lp12_0140.
(9) D-Fructose 6-phosphate <=> alpha-D-Glucose 6-phosphate. alpha-D-Glucose 6-phosphate <=> D-Fructose 6-phosphate (R13199, EC 5.3.1.9). Catalysed by glucose-6-phosphate isomerase: lp12_0773.
(10) alpha-D-Glucose 6-phosphate <=> beta-D-Glucose 6-phosphate (R02739, EC 5.3.1.9). Catalysed by glucose-6-phosphate isomerase: lp12_0773.

[Reaction sequence 6 (genes listed for only part of it)]
(1) CO2 + D-Ribulose 1,5-bisphosphate <=> 3-Phospho-D-glycerate. Reaction R00024. No gene is listed for this step.
(2) 3-Phospho-D-glycerate <=> 3-Phospho-D-glyceroyl phosphate. ATP + 3-Phospho-D-glycerate <=> ADP + 3-Phospho-D-glyceroyl phosphate (R01512, EC 2.7.2.3). Catalysed by phosphoglycerate kinase: lp12_0138.
(3) 3-Phospho-D-glyceroyl phosphate <=> D-Glyceraldehyde 3-phosphate. D-Glyceraldehyde 3-phosphate + Orthophosphate + NAD+ <=> 3-Phospho-D-glyceroyl phosphate + NADH + H+ (R01061, EC 1.2.1.12). Catalysed by glyceraldehyde 3-phosphate dehydrogenase (phosphorylating): lp12_0139.
(4) D-Glyceraldehyde 3-phosphate <=> Glycerone phosphate (R01015, EC 5.3.1.1). Catalysed by triosephosphate isomerase (TIM): lp12_2783.
(5) D-Glyceraldehyde 3-phosphate + Glycerone phosphate <=> D-Fructose 1,6-bisphosphate. D-Fructose 1,6-bisphosphate <=> Glycerone phosphate + D-Glyceraldehyde 3-phosphate (R01068, EC 4.1.2.13). Catalysed by fructose-bisphosphate aldolase, class I: lp12_0473.
(6) D-Fructose 1,6-bisphosphate <=> D-Fructose 6-phosphate. Reaction R00762. No gene is listed for this step.
(7) D-Fructose 6-phosphate + D-Glyceraldehyde 3-phosphate <=> D-Erythrose 4-phosphate + D-Xylulose 5-phosphate. Reaction R01067 (lp12_0140), as in step 8 of reaction sequence 5.
(8) D-Erythrose 4-phosphate + Glycerone phosphate <=> Sedoheptulose 1,7-bisphosphate. Sedoheptulose 1,7-bisphosphate <=> Glycerone phosphate + D-Erythrose 4-phosphate (R01829, EC 4.1.2.13). Catalysed by fructose-bisphosphate aldolase, class I: lp12_0473.
(9) From the product of step 7: D-Erythrose 4-phosphate + D-Fructose 6-phosphate <=> Sedoheptulose 7-phosphate + D-Glyceraldehyde 3-phosphate. Reaction R08575. No gene is listed for this step.
(10) From the product of step 8: Sedoheptulose 1,7-bisphosphate <=> Sedoheptulose 7-phosphate. Reaction R01845. No gene is listed for this step.
(11) Sedoheptulose 7-phosphate + D-Glyceraldehyde 3-phosphate <=> D-Ribose 5-phosphate + D-Xylulose 5-phosphate. Reaction R01641 (lp12_0140), as in step 6 of reaction sequence 5.
(12) D-Ribose 5-phosphate <=> D-Ribulose 5-phosphate. Reaction R01056 (lp12_0095), as in step 5 of reaction sequence 5.
(13) From the product of step 11: D-Xylulose 5-phosphate <=> D-Ribulose 5-phosphate. Reaction R01529 (lp12_0672), as in step 4 of reaction sequence 5.
(14) D-Ribulose 5-phosphate <=> D-Ribulose 1,5-bisphosphate. Reaction R01523. No gene is listed for this step.

[Further reactions]
Acetyl-CoA <=> Malonyl-CoA. ATP + Acetyl-CoA + HCO3- <=> ADP + Orthophosphate + Malonyl-CoA (R00742, EC 6.4.1.2). Catalysed by acetyl-CoA carboxylase, biotin carboxylase subunit: lp12_0465; acetyl-CoA carboxylase carboxyl transferase subunit alpha: lp12_0805; acetyl-CoA carboxylase carboxyl transferase subunit beta: lp12_1279; acetyl-CoA carboxylase biotin carboxyl carrier protein: lp12_0466.
3-Hydroxypropionyl-CoA <=> Propenoyl-CoA. 3-Hydroxypropionyl-CoA <=> Propenoyl-CoA + H2O (R03045, EC 4.2.1.17). Catalysed by 3-hydroxyacyl-CoA dehydrogenase / enoyl-CoA hydratase / 3-hydroxybutyryl-CoA epimerase: lp12_1534.
Propanoyl-CoA <=> (S)-Methylmalonyl-CoA. ATP + Propanoyl-CoA + HCO3- <=> ADP + Orthophosphate + (S)-Methylmalonyl-CoA (R01859, EC 6.4.1.3). Catalysed by propionyl-CoA carboxylase beta subunit: lp12_2219.
Crotonoyl-CoA <=> (S)-3-Hydroxybutanoyl-CoA. (S)-3-Hydroxybutanoyl-CoA <=> Crotonoyl-CoA + H2O (R03026, EC 4.2.1.17). Catalysed by 3-hydroxyacyl-CoA dehydrogenase / enoyl-CoA hydratase / 3-hydroxybutyryl-CoA epimerase: lp12_1534.
(S)-3-Hydroxybutanoyl-CoA <=> Acetoacetyl-CoA. (S)-3-Hydroxybutanoyl-CoA + NAD+ <=> Acetoacetyl-CoA + NADH + H+ (R01975, EC 1.1.1.35). Catalysed by 3-hydroxyacyl-CoA dehydrogenase / enoyl-CoA hydratase / 3-hydroxybutyryl-CoA epimerase: lp12_1534; 3-hydroxyacyl-CoA dehydrogenase: lp12_1290.
Acetoacetyl-CoA <=> Acetyl-CoA. 2 Acetyl-CoA <=> CoA + Acetoacetyl-CoA (R00238, EC 2.3.1.16, 2.3.1.9). Catalysed by acetyl-CoA C-acetyltransferase: lp12_1535, lp12_1764; acetyl-CoA acyltransferase: lp12_1291.
4-Hydroxy-2-oxopentanoate <=> Pyruvate + Acetaldehyde. Acetaldehyde + Pyruvate <=> 4-Hydroxy-2-oxopentanoate (R00750, EC 4.1.3.39). Catalysed by 4-hydroxy 2-oxovalerate aldolase: lp12_2674.
Acetoacetyl-CoA <=> (R)-3-Hydroxybutanoyl-CoA. (R)-3-Hydroxybutanoyl-CoA + NADP+ <=> Acetoacetyl-CoA + NADPH + H+ (R01977, EC 1.1.1.36). Catalysed by acetoacetyl-CoA reductase: lp12_0566, lp12_0567.
Oxaloacetate + Acetyl-CoA <=> Citrate. Citrate + CoA <=> Acetyl-CoA + H2O + Oxaloacetate (R00351, EC 2.3.3.1, 2.3.3.5). Catalysed by citrate synthase: lp12_1353; 2-methylcitrate synthase: lp12_1468.
Isocitrate <=> Oxalosuccinate. Isocitrate + NADP+ <=> Oxalosuccinate + NADPH + H+ (R01899, EC 1.1.1.42). Catalysed by isocitrate dehydrogenase: icd.
Oxalosuccinate <=> 2-Oxoglutarate. Oxalosuccinate <=> 2-Oxoglutarate + CO2 (R00268, EC 1.1.1.42). Catalysed by isocitrate dehydrogenase: icd.
5-Aminopentanoate <=> 5-Oxopentanoate. 5-Aminopentanoate + 2-Oxoglutarate <=> 5-Oxopentanoate + L-Glutamate (R02274, EC 2.6.1.48). Catalysed by 4-aminobutyrate aminotransferase / (S)-3-amino-2-methylpropionate transaminase / 5-aminovalerate transaminase: lp12_0243.
5-Oxopentanoate <=> Glutarate. 5-Oxopentanoate + NAD+ + H2O <=> Glutarate + NADH + H+ (R02401, EC 1.2.1.20). Catalysed by succinate-semialdehyde dehydrogenase / glutarate-semialdehyde dehydrogenase: lp12_1521.
Glutaryl-CoA <=> Crotonoyl-CoA. Glutaryl-CoA + Electron-transferring flavoprotein <=> Crotonoyl-CoA + Reduced electron-transferring flavoprotein + CO2 (R02488, EC 1.3.8.6). Catalysed by glutaryl-CoA dehydrogenase: lp12_2573.
L-2-Aminoadipate 6-semialdehyde <=> L-2-Aminoadipate (R13037). Catalysed by L-aminoadipate-semialdehyde dehydrogenase: lp12_1289.
Glycine <=> L-Serine. 5,10-Methylenetetrahydrofolate + Glycine + H2O <=> Tetrahydrofolate + L-Serine (R00945, EC 2.1.2.1). Catalysed by glycine hydroxymethyltransferase: lp12_0734.
2-Phospho-D-glycerate <=> Phosphoenolpyruvate. 2-Phospho-D-glycerate <=> Phosphoenolpyruvate + H2O (R00658, EC 4.2.1.11). Catalysed by enolase 1/2/3: lp12_1978.
5-Carboxy-2-pentenoyl-CoA <=> (3S)-3-Hydroxyadipyl-CoA. 5-Carboxy-2-pentenoyl-CoA + H2O <=> (3S)-3-Hydroxyadipyl-CoA (R06942, EC 4.2.1.17). Catalysed by 3-hydroxyacyl-CoA dehydrogenase / enoyl-CoA hydratase / 3-hydroxybutyryl-CoA epimerase: lp12_1534.
(3S)-3-Hydroxyadipyl-CoA <=> 3-Oxoadipyl-CoA. (3S)-3-Hydroxyadipyl-CoA + NAD+ <=> 3-Oxoadipyl-CoA + NADH + H+ (R06941, EC 1.1.1.157, 1.1.1.35). Catalysed by 3-hydroxybutyryl-CoA dehydrogenase: lp12_1881; 3-hydroxyacyl-CoA dehydrogenase / enoyl-CoA hydratase / 3-hydroxybutyryl-CoA epimerase: lp12_1534.
3-Oxoadipyl-CoA <=> Succinyl-CoA. Succinyl-CoA + Acetyl-CoA <=> CoA + 3-Oxoadipyl-CoA (R00829, EC 2.3.1.16). Catalysed by acetyl-CoA acyltransferase: lp12_1291.
Acetate <=> Acetyl-CoA. ATP + Acetate + CoA <=> AMP + Diphosphate + Acetyl-CoA (R00235, EC 6.2.1.1). Catalysed by acetyl-CoA synthetase: lp12_0128.
10-Formyltetrahydrofolate <=> 5,10-Methenyltetrahydrofolate. 5,10-Methenyltetrahydrofolate + H2O <=> 10-Formyltetrahydrofolate + H+ (R01655, EC 3.5.4.9). Catalysed by methylenetetrahydrofolate dehydrogenase (NADP+) / methenyltetrahydrofolate cyclohydrolase: lp12_1235.
5,10-Methenyltetrahydrofolate <=> 5,10-Methylenetetrahydrofolate. 5,10-Methylenetetrahydrofolate + NADP+ <=> 5,10-Methenyltetrahydrofolate + NADPH (R01220, EC 1.5.1.5). Catalysed by methylenetetrahydrofolate dehydrogenase (NADP+) / methenyltetrahydrofolate cyclohydrolase: lp12_1235.
(2R)-3-Sulfolactate <=> 3-Sulfopyruvate. (2R)-3-Sulfolactate + NAD+ <=> 3-Sulfopyruvate + NADH + H+ (R07136, EC 1.1.1.37). Catalysed by malate dehydrogenase: lp12_2345.
L-Aspartate <=> 4-Phospho-L-aspartate. ATP + L-Aspartate <=> ADP + 4-Phospho-L-aspartate (R00480, EC 2.7.2.4). Catalysed by bifunctional diaminopimelate decarboxylase / aspartate kinase: lp12_1750.
4-Phospho-L-aspartate <=> L-Aspartate 4-semialdehyde. L-Aspartate 4-semialdehyde + Orthophosphate + NADP+ <=> 4-Phospho-L-aspartate + NADPH + H+ (R02291, EC 1.2.1.11). Catalysed by aspartate-semialdehyde dehydrogenase: lp12_2294.
3-Oxopropanoate <=> Acetyl-CoA. 3-Oxopropanoate + CoA + NAD+ <=> Acetyl-CoA + CO2 + NADH + H+ (R00705, EC 1.2.1.18, 1.2.1.27). Catalysed by malonate-semialdehyde dehydrogenase (acetylating) / methylmalonate-semialdehyde dehydrogenase: lp12_0130.
3-Oxopropanoate <=> Acetyl-CoA. 3-Oxopropanoate + CoA + NADP+ <=> Acetyl-CoA + CO2 + NADPH + H+ (R00706, EC 1.2.1.18). Catalysed by malonate-semialdehyde dehydrogenase (acetylating) / methylmalonate-semialdehyde dehydrogenase: lp12_0130.
D-Fructose 6-phosphate <=> D-Fructose 1,6-bisphosphate. ATP + D-Fructose 6-phosphate <=> ADP + D-Fructose 1,6-bisphosphate (R00756, EC 2.7.1.11). Catalysed by ATP-dependent phosphofructokinase / diphosphate-dependent phosphofructokinase: lp12_1852.
(S)-Malate <=> Pyruvate + CO2. (S)-Malate + NADP+ <=> Pyruvate + CO2 + NADPH + H+ (R00216, EC 1.1.1.40). Catalysed by malate dehydrogenase (oxaloacetate-decarboxylating)(NADP+): lp12_0658.
Nitric oxide <=> Nitrous oxide. 2 Nitric oxide + 2 Ferrocytochrome c + 2 H+ <=> Nitrous oxide + 2 Ferricytochrome c + H2O (R00294, EC 1.7.2.5). Catalysed by nitric oxide reductase subunit B: lp12_2228.
Fumarate + Acetoacetate <=> 4-Fumarylacetoacetate. Acetoacetate + Fumarate <=> 4-Fumarylacetoacetate + H2O (R01364, EC 3.7.1.2). Catalysed by fumarylacetoacetate (FAA) hydrolase: lp12_2271.
Pyruvate <=> Phosphoenolpyruvate. ATP + Pyruvate <=> ADP + Phosphoenolpyruvate (R00200, EC 2.7.1.40). Catalysed by pyruvate kinase: lp12_0137.
Pyruvate <=> Acetyl-CoA. Pyruvate + CoA + NAD+ <=> Acetyl-CoA + CO2 + NADH + H+ (R00209, EC 1.2.1.104). Catalysed by pyruvate dehydrogenase E1 component: lp12_1442; dihydrolipoyl dehydrogenase: lp12_1440; pyruvate dehydrogenase E2 component (dihydrolipoyllysine-residue acetyltransferase): lp12_1441.
Succinate semialdehyde <=> Succinate. Succinate semialdehyde + NAD+ + H2O <=> Succinate + NADH + H+ (R00713, EC 1.2.1.16). Catalysed by succinate-semialdehyde dehydrogenase / glutarate-semialdehyde dehydrogenase: lp12_1521.
Succinate semialdehyde <=> Succinate. Succinate semialdehyde + NADP+ + H2O <=> Succinate + NADPH + H+ (R00714, EC 1.2.1.16, 1.2.1.79). Catalysed by succinate-semialdehyde dehydrogenase / glutarate-semialdehyde dehydrogenase: lp12_1521.
(S)-3-Hydroxybutanoyl-CoA <=> Acetoacetyl-CoA. (S)-3-Hydroxybutanoyl-CoA + NADP+ <=> Acetoacetyl-CoA + NADPH + H+ (R01976, EC 1.1.1.157). Catalysed by 3-hydroxybutyryl-CoA dehydrogenase: lp12_1881.

Name of this pathway: Microbial metabolism in diverse environments - Legionella pneumophila subsp. pneumophila ATCC 43290 (serogroup 12)
KEGG pathway lpe01120
Class: Pathway map
